lb-wt_stationary_phaseContext_Model (extrevaro/e-merlin): Citric Acid Cycle
Organism: Pseudomonas putida KT2440
9 reactions and 17 genes.
The model file names no subsystems; reactions are grouped by the subsystem or pathway that their identifiers have in BiGG, VMH, KEGG or MetaCyc, so a group may be only a fragment of its pathway.

- Fumarate + H2O ⇌ L-Malate in the cytosol. Fumarase (EC 4.2.1.2), encoded by PP_0897 or PP_0944 or PP_1755.
- L-Malate + NAD+ ⇌ H+ + Oxaloacetate + NADH in the cytosol. Malate dehydrogenase (EC 1.1.1.299, 1.1.1.37), encoded by PP_0654.
- Acetyl-CoA + H2O + Oxaloacetate → Citrate + CoA + H+ in the cytosol. Citrate synthase (EC 2.3.3.1, 2.3.3.16, 2.3.3.3), encoded by PP_4194.
- Citrate ⇌ Cis-Aconitate + H2O in the cytosol. Aconitase (half-reaction A, Citrate hydro-lyase) (EC 4.2.1.3), encoded by PP_2112 or PP_2339.
- Cis-Aconitate + H2O ⇌ Isocitrate in the cytosol. Aconitase (half-reaction B, Isocitrate hydro-lyase) (EC 4.2.1.3), encoded by PP_2112 or PP_2339.
- Isocitrate + NADP+ ⇌ 2-Oxoglutarate + CO2 + NADPH in the cytosol. Isocitrate dehydrogenase (NADP) (EC 1.1.1.42), encoded by PP_4011 or PP_4012.
- 2-Oxoglutarate + CoA + NAD+ → CO2 + NADH + Succinyl-CoA in the cytosol. 2-Oxogluterate dehydrogenase (EC 1.2.1.52, 1.2.4.2, 1.8.1.4), encoded by PP_4187 and PP_4188 and PP_4189.
- ATP C10H12N5O13P3 + CoA + Succinate ⇌ ADP C10H12N5O10P2 + Phosphate + Succinyl-CoA in the cytosol. Succinyl-CoA synthetase (ADP-forming) (EC 6.2.1.5), encoded by PP_4185 and PP_4186.
- L-Malate + Ubiquinone-8 → Oxaloacetate + Ubiquinol-8 in the cytosol. Malate dehydrogenase (ubiquinone 8 as acceptor), encoded by PP_0751 or PP_1251 or PP_2925.

Genes: PP_2112, PP_2339, PP_4194, PP_0897, PP_0944, PP_1755, PP_4011, PP_4012, PP_0654, PP_0751, PP_1251, PP_2925, PP_4185, PP_4186, PP_4187, PP_4188, PP_4189